One subsystem of 747.973 (emmamglass/Bacterial_Pathogens_GENRE_Database), a genome-scale metabolic model of Pasteurella multocida: 16 reactions and 17 genes.
The model file names no subsystems; reactions are grouped by the subsystem or pathway that their identifiers have in BiGG, VMH, KEGG or MetaCyc, so a group may be only a fragment of its pathway.
Gene identifiers with a prefix, such as lhk:LHK_02491, appear to be sequence matches in KEGG and can belong to other species.

1. (S)-1-Pyrroline-5-Carboxylate:Nadp+ Oxidoreductase, EC 1.5.1.12
   1-Pyrroline-5-carboxylate + 2 H2O + NADP ⇌ NADPH + L-Glutamate + H+  (cytosol)
   Genes: pdag:4362423_00799

2. Glucosamine--Fructose-6-Phosphate Aminotransferase (Isomerizing), EC 2.6.1.16
   L-Glutamine + D-fructose-6-phosphate ⇌ D-Glucosamine phosphate + L-Glutamate  (cytosol)
   Genes: pdag:4362423_01494

3. ALT, EC 2.6.1.2
   2-Oxoglutarate + L-Alanine ⇌ Pyruvate + L-Glutamate  (cytosol)
   Genes: lhk:LHK_02491 or pdag:4362423_00348

4. 1-Pyrroline-5-Carboxylate Dehydrogenase, EC 1.5.1.12
   2 H2O + NAD + 1-Pyrroline-5-carboxylate ⇌ NADH + L-Glutamate + H+  (cytosol)
   Genes: pdag:4362423_00799

5. Glutamate Dehydrogenase 2, EC 1.4.1.3, 1.4.1.4
   H2O + NADP + L-Glutamate ⇌ NADPH + NH3 + 2-Oxoglutarate + H+  (cytosol)
   Genes: pdag:4362423_01327

6. 2-Oxoglutaramate amidohydrolase, EC 3.5.1.-, 3.5.1.111, 3.5.1.3
   2-Oxoglutaramate + H2O ⇌ NH3 + 2-Oxoglutarate  (cytosol)
   Genes: hgn:E6W36_08880

7. 2-oxoglutarate-glutamate aminotransferase, EC 2.6.1.1
   2-Oxoglutarate + L-Aspartate ⇌ L-Glutamate + Oxaloacetate  (cytosol)
   Genes: pdag:4362423_00759

8. Glutamate-Ammonia Ligase, EC 6.3.1.2
   ATP + NH3 + L-Glutamate → ADP + Phosphate + L-Glutamine + H+  (cytosol)
   Genes: pdag:4362423_02131

9. GLUN, EC 3.5.1.2, 3.5.1.38, 6.3.5.4
   H2O + L-Glutamine → NH3 + L-Glutamate  (cytosol)
   Genes: haxi:HAALTHF_04080n or pdag:4362423_01826 or pdag:4362423_01829

10. 2-Oxosuccinamate amidohydrolase, EC 3.5.1.-, 3.5.1.3
   2-Oxosuccinamate + H2O ⇌ NH3 + Oxaloacetate  (cytosol)
   Genes: hgn:E6W36_08880

11. ARGSS, EC 6.3.4.5
   L-Aspartate + Citrulline + ATP → L-Argininosuccinate + PPi + AMP + 2 H+  (cytosol)
   Genes: pdag:4362423_00471

12. 2-(Nomega-L-arginino)succinate arginine-lyase (fumarate-forming), EC 4.3.2.1
   L-Argininosuccinate ⇌ L-Arginine + Fumarate  (cytosol)
   Genes: pdag:4362423_00181

13. L-Aspartate ammonia-lyase, EC 3.5.1.38, 4.3.1.1
   L-Aspartate ⇌ NH3 + Fumarate  (cytosol)
   Genes: pdag:4362423_01433

14. L-Aspartate:ammonia ligase (AMP-forming), EC 6.3.1.1, 6.3.5.4
   ATP + NH3 + L-Aspartate → PPi + AMP + 2 H+ + L-Asparagine  (cytosol)
   Genes: pdag:4362423_01717

15. ASNN, EC 3.5.1.1, 3.5.1.38
   H2O + L-Asparagine → NH3 + L-Aspartate  (cytosol)
   Genes: pdag:4362423_01946

16. L-ASPARTATE-OXIDASE-RXN, EC 1.4.3.16, 1.4.3.2
   H2O + O2 + L-Aspartate → NH3 + H2O2 + Oxaloacetate  (cytosol)
   Genes: hsc:HVS_16260

Genes: haxi:HAALTHF_04080n, pdag:4362423_01826, pdag:4362423_01829, pdag:4362423_00471, pdag:4362423_01494, lhk:LHK_02491, pdag:4362423_00348, pdag:4362423_00181, pdag:4362423_00799, pdag:4362423_01327, pdag:4362423_01433, hgn:E6W36_08880, pdag:4362423_01717, pdag:4362423_02131, hsc:HVS_16260, pdag:4362423_01946, pdag:4362423_00759

Subsystem: Alanine, aspartate and glutamate metabolism